A KEGG organism pathway
Organism: Burkholderia sp. FERM BP-3421 (Prokaryotes > Bacteria > Betaproteobacteria > Burkholderia)
Derived from the reference map by orthology, which does not show that the pathway is active here.
Only part of this genome's gene assignments is listed here.

## Genes
ligA (Bsp3421_003868): DNA ligase (NAD+) [K01972; EC 6.5.1.2]
polA (Bsp3421_002876): DNA polymerase I [K02335; EC 2.7.7.7]
mutY (Bsp3421_005533): A/G-specific adenine glycosylase [K03575; EC 3.2.2.31]
Bsp3421_006426: uracil-DNA glycosylase [K03648; EC 3.2.2.27]
mug (Bsp3421_005505): double-stranded uracil-DNA glycosylase [K03649; EC 3.2.2.28]
recJ (Bsp3421_004691): single-stranded-DNA-specific exonuclease [K07462; EC 3.1.-.-]
mutM (Bsp3421_005534): formamidopyrimidine-DNA glycosylase [K10563; EC 3.2.2.23, 4.2.99.18]
nth (Bsp3421_004957): endonuclease III [K10773; EC 3.2.2.-, 4.2.99.18]

This pathway is Base excision repair - Burkholderia sp. FERM BP-3421.
KEGG pathway burf03410
Class: Genetic Information Processing > Replication and repair

Base excision repair (BER) is the predominant DNA damage repair pathway for the processing of small base lesions, derived from oxidation and alkylation damages. BER is normally defined as DNA repair initiated by lesion-specific DNA glycosylases and completed by either of the two sub-pathways: short-patch BER where only one nucleotide is replaced and long-patch BER where 2-13 nucleotides are replaced. Each sub-pathway of BER relies on the formation of protein complexes that assemble at the site of the DNA lesion and facilitate repair in a coordinated fashion. This process of complex formation appears to provide an increase in specificity and efficiency to the BER pathway, thereby facilitating the maintenance of genome integrity by preventing the accumulation of highly toxic repair intermediates.
